One subsystem of manualGapfilling (sysbiolux/ISB705MetabolicNetworkModeling), a genome-scale metabolic model of Arabidopsis thaliana: 3 reactions and 6 genes.

reaction | equation | compartment | EC | gene rule | PMID
ATP:D-galactose 1-phosphotransferase | ADP_c + alpha-D-Galactose 1-phosphate => ATP_c + D-Galactose | unknownCompartment3 | - | GALK or GalAK | -
Galactosylglycerol galactohydrolase | D-Galactose + Glycerol => 3-beta-D-Galactosyl-sn-glycerol + H2O_c | unknownCompartment3 | - | AT3G56310 | -
alpha-D-Glucoside glucohydrolase | H2O_c + Sucrose_c => D-Fructose + D-Glucose | unknownCompartment3 | - | AT3G45940 or AT5G11720 or RSW3 | -

Genes: AT3G45940, AT5G11720, RSW3, GALK, GalAK, AT3G56310

Subsystem: Galactose metabolism